Cofactor and Prosthetic Group Biosynthesis in an organism or community that the file does not name
Subsystem of iCTH736 (maranasgroup/iCTH669), a genome-scale metabolic model of an organism or community that the file does not name. It holds 65 reactions and 80 genes.
The model file names no subsystems; reactions are grouped by the subsystem or pathway that their identifiers have in BiGG, VMH, KEGG or MetaCyc, so a group may be only a fragment of its pathway.

reaction | equation | compartment | EC | gene rule | PMID
PPBNGS: Porphobilinogen synthase | 2 5 Aminolevulinate c -> 2 H2O_c + H plus c + Porphobilinogen_c | cytosol | 4.2.1.24 | CLO1313_RS00595_CDS_1 [CLO1313_RS00595] | -
HMBS: Hydroxymethylbilane synthase | H2O_c + 4 Porphobilinogen_c -> Hydroxymethylbilane_c + 4 NH3_c | cytosol | 2.5.1.61 | CLO1313_RS00585_CDS_1 [CLO1313_RS00585] | -
PPGPPDP: Guanosine-3',5'-bis(diphosphate) 3'-diphosphatase | H2O_c + Guanosine 3 5 bisdiphosphate c -> GDP_c + H plus c + PPi_c | cytosol | 3.1.7.2 | CLO1313_RS04655_CDS_1 [CLO1313_RS04655] | -
ASP1DC: Aspartate 1-decarboxylase | L Aspartate c + H plus c -> beta Alanine c + CO2_c | cytosol | 4.1.1.11, 4.1.1.15 | CLO1313_RS06685_CDS_1 [CLO1313_RS06685] | -
PANTS: Pantothenate synthase | beta Alanine c + ATP_c + Pantoate_c -> AMP_c + 2 H plus c + PAN_c + PPi_c | cytosol | 6.3.2.1 | CLO1313_RS06680_CDS_1 [CLO1313_RS06680] | -
DHFR: Dihydrofolate reductase | Dihydrofolate_c + H plus c + NADPH_c -> NADP_c + Tetrahydrofolate_c | cytosol | 1.5.1.3 | CLO1313_RS05255_CDS_1 [CLO1313_RS05255] or CLO1313_RS09110_CDS_1 [CLO1313_RS09110] | -
SHCHF: Sirohydrochlorin ferrochelatase | 2 H plus c + Siroheme_c <-> Fe2 plus c + Sirochlorin_c | cytosol | 4.99.1.4 | CLO1313_RS00580_CDS_1 [CLO1313_RS00580] | -
AOXSr: 8-amino-7-oxononanoate synthase | L Alanine c + H plus c + Pimeloyl CoA c <-> 8 Amino 7 oxononanoate c + CO2_c + CoA_c | cytosol | 2.3.1.47 | CLO1313_RS11210_CDS_1 [CLO1313_RS11210] | -
AMAOTr: Adenosylmethionine-8-amino-7-oxononanoate transaminase | 8 Amino 7 oxononanoate c + S Adenosyl L methionine c <-> S Adenosyl 4 methylthio 2 oxobutanoate c + 7 8 Diaminononanoate c | cytosol | 2.6.1.62 | CLO1313_RS11195_CDS_1 [CLO1313_RS11195] | -
DBTS: Dethiobiotin synthase | ATP_c + CO2_c + 7 8 Diaminononanoate c -> ADP_c + Dethiobiotin_c + 3 H plus c + Phosphate_c | cytosol | 6.3.3.3 | CLO1313_RS11215_CDS_1 [CLO1313_RS11215] | -
PPCDC: Phosphopantothenoylcysteine decarboxylase | R 4 Phosphopantothenoyl L cysteine c + H plus c -> CO2_c + Phosphopantetheine_c | cytosol | 4.1.1.36 | CLO1313_RS04825_CDS_1 [CLO1313_RS04825] | -
NNDPR: Nicotinate-nucleotide diphosphorylase (carboxylating) | H plus c + PRPP_c + Quinolinate_c -> CO2_c + Nicotinate ribonucleotide c + PPi_c | cytosol | 2.4.2.19 | CLO1313_RS15330_CDS_1 [CLO1313_RS15330] | -
NNDMBRT: Nicotinate-nucleotide dimethylbenzimidazole phosphoribosyltransferase | Dimethylbenzimidazole_c + Nicotinate ribonucleotide c -> alpha Ribazole 5 phosphate c + H plus c + Niacin_c | cytosol | 2.4.2.21 | CLO1313_RS04910_CDS_1 [CLO1313_RS04910] | -
RZ5PP: Alpha-ribazole 5-phosphate phosphatase | alpha Ribazole 5 phosphate c + H2O_c -> Phosphate_c + alpha Ribazole c | cytosol | 3.1.3.73 | CLO1313_RS07660_CDS_1 [CLO1313_RS07660] or CLO1313_RS06455_CDS_1 [CLO1313_RS06455] or CLO1313_RS03645_CDS_1 [CLO1313_RS03645] or CLO1313_RS00415_CDS_1 [CLO1313_RS00415] | -
ADOCBLS: Adenosylcobalamin 5'-phosphate synthase | Adenosylcobinamide GDP c + alpha Ribazole c -> adenosylcobalamine aka vitain b12 aka coenzyme b12 + GMP_c + H plus c | cytosol | 2.7.8.26 | CLO1313_RS03640_CDS_1 [CLO1313_RS03640] | -
APRAUR: 5-amino-6-(5-phosphoribosylamino)uracil reductase | 5 Amino 6 5 phosphoribosylaminouracil c + H plus c + NADPH_c -> 5 Amino 6 5 phosphoribitylaminouracil c + NADP_c | cytosol | 1.1.1.193 | CLO1313_RS10785_CDS_1 [CLO1313_RS10785] | -
DHPPDA2: Diaminohydroxyphosphoribosylaminopryrimidine deaminase (25drapp) | 2 5 Diamino 6 5 phosphoribosylamino 4 pyrimidineone c + H2O_c + H plus c -> 5 Amino 6 5 phosphoribosylaminouracil c + NH3_c | cytosol | 3.5.4.26 | CLO1313_RS10785_CDS_1 [CLO1313_RS10785] | -
GLUTRR: Glutamyl-tRNA reductase | L Glutamyl tRNA Glu c + H plus c + NADPH_c -> L Glutamate1 semialdehyde c + NADP_c + tRNA Glu c | cytosol | 1.2.1.70 | CLO1313_RS00575_CDS_1 [CLO1313_RS00575] | -
G1SAT: Glutamate-1-semialdehyde aminotransferase | 5 Aminolevulinate c <-> L Glutamate1 semialdehyde c | cytosol | 5.4.3.8 | CLO1313_RS00600_CDS_1 [CLO1313_RS00600] | -
GLUTRS: Glutamyl-tRNA synthetase | ATP_c + L Glutamate c + tRNA Glu c -> AMP_c + L Glutamyl tRNA Glu c + H plus c + PPi_c | cytosol | 6.1.1.17, 6.1.1.24 | CLO1313_RS07965_CDS_1 [CLO1313_RS07965] | -
ACBIPGT: Adenosyl cobinamide phosphate guanyltransferase | Adenosyl cobinamide phosphate c + GTP_c <-> Adenosylcobinamide GDP c + H plus c + PPi_c | cytosol | 2.7.7.62, 2.7.1.156 | CLO1313_RS03635_CDS_1 [CLO1313_RS03635] | -
DXPS: 1-deoxy-D-xylulose 5-phosphate synthase | Glyceraldehyde3 phosphate c + H plus c + Pyruvate_c -> CO2_c + 1 deoxy D xylulose5 phosphate c | cytosol | 2.2.1.7 | CLO1313_RS07055_CDS_1 [CLO1313_RS07055] | -
CBIAT: Cobinamide adenyltransferase | ATP_c + Cobinamide_c + H plus c -> Adenosyl cobinamide c + Triphosphate_c | cytosol | 2.5.1.17 | CLO1313_RS06355_CDS_1 [CLO1313_RS06355] | -
ADOCBIK: Adenosyl cobinamide kinase | Adenosyl cobinamide c + ATP_c -> Adenosyl cobinamide phosphate c + ADP_c + H plus c | cytosol | 2.7.1.156 | CLO1313_RS03635_CDS_1 [CLO1313_RS03635] | -
IPDPS: 1-hydroxy-2-methyl-2-(E)-butenyl 4-diphosphate reductase (ipdp) | 1 Hydroxy 2 methyl 2 butenyl 4 diphosphate c + 2 H plus c + NADH_c -> H2O_c + Isopentenyl diphosphate c + NAD_c | cytosol | 1.17.1.2 | CLO1313_RS15600_CDS_1 [CLO1313_RS15600] | -
GTPCII2: GTP cyclohydrolase II (25drapp) | GTP_c + 3 H2O_c -> 2 5 Diamino 6 5 phosphoribosylamino 4 pyrimidineone c + Formate_c + 3 H plus c + PPi_c | cytosol | 3.5.4.25 | CLO1313_RS10775_CDS_1 [CLO1313_RS10775] | -
DMPPS: 1-hydroxy-2-methyl-2-(E)-butenyl 4-diphosphate reductase (dmpp) | 1 Hydroxy 2 methyl 2 butenyl 4 diphosphate c + H plus c + NADH_c -> DMAPP_c + H2O_c + NAD_c | cytosol | 1.17.1.2 | CLO1313_RS15600_CDS_1 [CLO1313_RS15600] | -
DMATT: Dimethylallyltranstransferase | DMAPP_c + Isopentenyl diphosphate c -> Geranyl diphosphate c + H plus c + PPi_c | cytosol | 2.5.1.1 | CLO1313_RS07040_CDS_1 [CLO1313_RS07040] | -
GRTT: Geranyltranstransferase | Geranyl diphosphate c + Isopentenyl diphosphate c -> Farnesyldiphosphate_c + PPi_c | cytosol | 2.5.1.10 | geranylgeranyl_diphosphate_synthase_type_II | -
UDCPDPS: Undecaprenyl diphosphate synthase | Farnesyldiphosphate_c + 8 Isopentenyl diphosphate c -> 8 H plus c + 8 PPi_c + Bactoprenyl diphosphate c | cytosol | 2.5.1.31 | CLO1313_RS06175_CDS_1 [CLO1313_RS06175] | -
DPR: 2-dehydropantoate 2-reductase | 2 Dehydropantoate c + H plus c + NADPH_c -> NADP_c + Pantoate_c | cytosol | 1.1.1.169 | - | -
OCTDPS: Octaprenyl pyrophosphate synthase | Farnesyldiphosphate_c + 5 Isopentenyl diphosphate c -> 5 H plus c + Farnesylfarnesylgeraniol_c + 5 PPi_c | cytosol | 2.5.1.90 | CLO1313_RS08450_CDS_1 [CLO1313_RS08450] | -
DHNAOT4: 1,4-dihydroxy-2-naphthoate octaprenyltransferase | 1 4 Dihydroxy 2 naphthoate c + Farnesylfarnesylgeraniol_c -> 2dmmq7_c + CO2_c + H plus c + PPi_c | cytosol | 2.5.1.74 | CLO1313_RS03015_CDS_1 [CLO1313_RS03015] | -
TDP: Thiamin pyrophosphatase | H2O_c + TPP_c -> 2 H plus c + Phosphate_c + Thiamine phosphate c | cytosol | 3.6.1.15 | CLO1313_RS10355_CDS_1 [CLO1313_RS10355] | -
MOHMT: 3-methyl-2-oxobutanoate hydroxymethyltransferase | 3 Methyl 2 oxobutanoate c + H2O_c + 5 10 Methylenetetrahydrofolate c -> 2 Dehydropantoate c + Tetrahydrofolate_c | cytosol | 2.1.2.11 | CLO1313_RS06675_CDS_1 [CLO1313_RS06675] | -
NAMNPP: Nicotinic acid mononucleotide pyrophosphorylase | ATP_c + H2O_c + Niacin_c + PRPP_c -> ADP_c + H plus c + Nicotinate ribonucleotide c + Phosphate_c + PPi_c | cytosol | 2.4.2.11, 6.3.4.21 | CLO1313_RS05505_CDS_1 [CLO1313_RS05505] | -
NMNR: Nmn hydrolysis | H2O_c + Nicotinamide ribonucleotide c -> Phosphate_c + N Ribosylnicotinamide c | cytosol | 3.1.3.5 | CLO1313_RS15375_CDS_1 [CLO1313_RS15375] | -
RNMK: Ribosylnicotinamide kinase | ATP_c + N Ribosylnicotinamide c -> ADP_c + H plus c + Nicotinamide ribonucleotide c | cytosol | 2.7.1.22 | CLO1313_RS01855_CDS_1 [CLO1313_RS01855] | -
NMNAT: Nicotinamide-nucleotide adenylyltransferase | ATP_c + Nicotinamide ribonucleotide c -> NAD_c + PPi_c | cytosol | 2.7.7.1, 2.7.7.18 | CLO1313_RS05180_CDS_1 [CLO1313_RS05180] | -
NADK: NAD kinase | ATP_c + NAD_c -> ADP_c + H plus c + NADP_c | cytosol | 2.7.1.22 | CLO1313_RS07110_CDS_1 [CLO1313_RS07110] | -
SHCHD2: Sirohydrochlorin dehydrogenase (NAD) | NAD_c + Dihydrosirohydrochlorin C42H40N4O16 -> 2 H plus c + NADH_c + Sirochlorin_c | cytosol | 1.3.1.76 | CLO1313_RS00580_CDS_1 [CLO1313_RS00580] | -
E4PD: Erythrose 4-phosphate dehydrogenase | D Erythrose4 phosphate c + H2O_c + NAD_c -> 4 Phosphoerythronate c + 2 H plus c + NADH_c | cytosol | 1.2.1.72 | - | -
PERD: Erythronate 4-phosphate (4per) dehydrogenase | 4 Phosphoerythronate c + NAD_c -> H plus c + NADH_c + 2 Oxo 3 hydroxy 4 phosphobutanoate c | cytosol | 1.1.1.290 | - | -
OHPBAT: O-Phospho-4-hydroxy-L-threonine:2-oxoglutarate aminotransferase | 2 Oxoglutarate c + 4 Phosphonooxy threonine c <-> L Glutamate c + 2 Oxo 3 hydroxy 4 phosphobutanoate c | cytosol | 2.6.1.52 | CLO1313_RS09770_CDS_1 [CLO1313_RS09770] | -
DHFS: Dihydrofolate synthase | ATP_c + Dihydropteroate_c + L Glutamate c -> ADP_c + Dihydrofolate_c + H plus c + Phosphate_c | cytosol | 6.3.2.12, 6.3.2.17 | CLO1313_RS04435_CDS_1 [CLO1313_RS04435] | -
GTPDPDP: Guanosine-5'-triphosphate,3'-diphosphate diphosphatase | Guanosine 5 triphosphate 3 diphosphate c + H2O_c -> H plus c + Phosphate_c + Guanosine 3 5 bisdiphosphate c | cytosol | 3.6.1.11, 3.6.1.40 | CLO1313_RS00855_CDS_1 [CLO1313_RS00855] | -
4HTHRS: 4-Hydroxy-L-threonine synthase | H2O_c + 4 Phosphonooxy threonine c -> 4 Hydroxy L threonine c + Phosphate_c | cytosol | 4.2.3.1 | CLO1313_RS04450_CDS_1 [CLO1313_RS04450] | -
GTPCI: GTP cyclohydrolase I | GTP_c + H2O_c -> 7 8 Dihydroneopterin 3 triphosphate c + Formate_c + H plus c | cytosol | 3.5.4.16 | CLO1313_RS14615_CDS_1 [CLO1313_RS14615] | -
ACPS1: Acyl-carrier protein synthase | apo ACP c + CoA_c -> ACP + H plus c + Adenosine 3 5 bisphosphate c | cytosol | 2.7.8.7, 2.7.8.- | CLO1313_RS07510_CDS_1 [CLO1313_RS07510] | -
PNTK: Pantothenate kinase | ATP_c + PAN_c -> 4 phosphopantothenate c + ADP_c + H plus c | cytosol | 2.7.1.33 | CLO1313_RS00905_CDS_1 [CLO1313_RS00905] | -
PPNCL2: Phosphopantothenate-cysteine ligase | 4 phosphopantothenate c + CTP_c + L Cysteine c -> R 4 Phosphopantothenoyl L cysteine c + CMP_c + 2 H plus c + PPi_c | cytosol | 6.3.2.5 | CLO1313_RS04825_CDS_1 [CLO1313_RS04825] | -
DPCOAK: Dephospho-CoA kinase | ATP_c + Dephospho CoA c -> ADP_c + CoA_c + H plus c | cytosol | 2.7.1.24 | CLO1313_RS06770_CDS_1 [CLO1313_RS06770] | -
GTPDPK: GTP diphosphokinase | ATP_c + GTP_c -> AMP_c + Guanosine 5 triphosphate 3 diphosphate c + H plus c | cytosol | 2.7.6.5 | CLO1313_RS04655_CDS_1 [CLO1313_RS04655] | -
ADCS: 4-amino-4-deoxychorismate synthase | Chorismate_c + L Glutamine c -> ADC_c + L Glutamate c | cytosol | 2.6.1.85 | CLO1313_RS06815_CDS_1 [CLO1313_RS06815] or CLO1313_RS06820_CDS_1 [CLO1313_RS06820] or CLO1313_RS10310_CDS_1 [CLO1313_RS10310] | -
ADCL: 4-aminobenzoate synthase | ADC_c -> ABEE_c + H plus c + Pyruvate_c | cytosol | 4.1.3.38 | - | -
DHPS2_1: Dihydropteroate synthase | ABEE_c + 2 Amino 4 hydroxy 6 hydroxymethyl 7 8 dihydropteridinediphosphate c -> Dihydropteroate_c + H plus c + PPi_c | cytosol | 2.5.1.15 | CLO1313_RS00870_CDS_1 [CLO1313_RS00870] | -
UPP3MT: Uroporphyrinogen methyltransferase | 2 S Adenosyl L methionine c + UroporphyrinogenIII_c -> 2 S Adenosyl homocysteine c + H plus c + Dihydrosirohydrochlorin C42H40N4O16 | cytosol | 2.1.1.107 | CLO1313_RS00590_CDS_1 [CLO1313_RS00590] | -
DHNPA2r: Dihydroneopterin aldolase reversible | Dihydroneopterin_c -> 6 hydroxymethyl dihydropterin c + Glycolaldehyde_c | cytosol | 4.1.2.25 | CLO1313_RS00875_CDS_1 [CLO1313_RS00875] | -
QULNS: Quinolinate synthase | Glycerone phosphate c + Iminoaspartate_c -> 2 H2O_c + H plus c + Phosphate_c + Quinolinate_c | cytosol | 2.5.1.72 | CLO1313_RS15340_CDS_1 [CLO1313_RS15340] | -
CDPMEK: 4-(cytidine 5'-diphospho)-2-C-methyl-D-erythritol kinase | 4 cytidine5 diphospho 2 C methyl D erythritol c + ATP_c -> 2 phospho 4 cytidine5 diphospho 2 C methyl D erythritol c + ADP_c + H plus c | cytosol | 2.7.1.148 | CLO1313_RS00180_CDS_1 [CLO1313_RS00180] | -
CPPPGO2: Oxygen Independent coproporphyrinogen-III oxidase | 2 S Adenosyl L methionine c + CoproporphyrinogenIII_c -> 2 CO2_c + 2 5 Deoxyadenosine c + 2 L Methionine c + ProtoporphyrinogenIX_c | cytosol | 1.3.99.22 | CLO1313_RS04760_CDS_1 [CLO1313_RS04760] or CLO1313_RS04670_CDS_1 [CLO1313_RS04670] or CLO1313_RS00715_CDS_1 [CLO1313_RS00715] or CLO1313_RS00720_CDS_1 [CLO1313_RS00720] or CLO1313_RS00725_CDS_1 [CLO1313_RS00725] or CLO1313_RS00740_CDS_1 [CLO1313_RS00740] or CLO1313_RS00790_CDS_1 [CLO1313_RS00790] or CLO1313_RS03205_CDS_1 [CLO1313_RS03205] or CLO1313_RS03390_CDS_1 [CLO1313_RS03390] or CLO1313_RS03805_CDS_1 [CLO1313_RS03805] or CLO1313_RS04845_CDS_1 [CLO1313_RS04845] or CLO1313_RS05555_CDS_1 [CLO1313_RS05555] or CLO1313_RS05685_CDS_1 [CLO1313_RS05685] or CLO1313_RS06535_CDS_1 [CLO1313_RS06535] or CLO1313_RS06655_CDS_1 [CLO1313_RS06655] or CLO1313_RS08610_CDS_1 [CLO1313_RS08610] or CLO1313_RS09175_CDS_1 [CLO1313_RS09175] or CLO1313_RS10105_CDS_1 [CLO1313_RS10105] or CLO1313_RS10520_CDS_1 [CLO1313_RS10520] or CLO1313_RS11845_CDS_1 [CLO1313_RS11845] or CLO1313_RS12830_CDS_1 [CLO1313_RS12830] | -
DB4PS: 3,4-Dihydroxy-2-butanone-4-phosphate synthase | D Ribulose5 phosphate c -> 3 4 dihydroxy 2 butanone4 phosphate c + Formate_c + H plus c | cytosol | 4.1.99.12 | CLO1313_RS10775_CDS_1 [CLO1313_RS10775] | -
RBFSb: Riboflavin synthase | 2 6 7 Dimethyl 8 1 D ribityllumazine c -> 4 1 D Ribitylamino 5 aminouracil c + Riboflavin_c | cytosol | 2.5.1.9 | CLO1313_RS10780_CDS_1 [CLO1313_RS10780] | -
RBFK: Riboflavin kinase | ATP_c + Riboflavin_c -> ADP_c + FMN_c + H plus c | cytosol | 2.7.1.26 | CLO1313_RS06245_CDS_1 [CLO1313_RS06245] or CLO1313_RS06260_CDS_1 [CLO1313_RS06260] | -
FMNAT: FMN adenylyltransferase | ATP_c + FMN_c -> FAD_c + PPi_c | cytosol | 2.7.7.2 | CLO1313_RS06245_CDS_1 [CLO1313_RS06245] | -

Genes: CLO1313_RS00595_CDS_1, CLO1313_RS00585_CDS_1, CLO1313_RS07110_CDS_1, CLO1313_RS06770_CDS_1, CLO1313_RS05180_CDS_1, CLO1313_RS06245_CDS_1, CLO1313_RS04655_CDS_1, CLO1313_RS10775_CDS_1, CLO1313_RS06685_CDS_1, CLO1313_RS06260_CDS_1, CLO1313_RS10355_CDS_1, CLO1313_RS05255_CDS_1, CLO1313_RS09110_CDS_1, CLO1313_RS06675_CDS_1, CLO1313_RS07510_CDS_1, CLO1313_RS07040_CDS_1, CLO1313_RS06815_CDS_1, CLO1313_RS06820_CDS_1, CLO1313_RS10310_CDS_1, CLO1313_RS05505_CDS_1, CLO1313_RS04435_CDS_1, CLO1313_RS00600_CDS_1, CLO1313_RS15375_CDS_1, CLO1313_RS01855_CDS_1, CLO1313_RS06680_CDS_1, CLO1313_RS00580_CDS_1, CLO1313_RS00905_CDS_1, CLO1313_RS00870_CDS_1, CLO1313_RS11215_CDS_1, CLO1313_RS00590_CDS_1, CLO1313_RS11210_CDS_1, CLO1313_RS11195_CDS_1, CLO1313_RS04825_CDS_1, CLO1313_RS15330_CDS_1, CLO1313_RS00855_CDS_1, CLO1313_RS10785_CDS_1, CLO1313_RS00875_CDS_1, CLO1313_RS00575_CDS_1, CLO1313_RS04910_CDS_1, CLO1313_RS15340_CDS_1, CLO1313_RS07660_CDS_1, CLO1313_RS06455_CDS_1, CLO1313_RS03645_CDS_1, CLO1313_RS00415_CDS_1, CLO1313_RS09770_CDS_1, CLO1313_RS04450_CDS_1, CLO1313_RS03635_CDS_1, CLO1313_RS03640_CDS_1, CLO1313_RS07965_CDS_1, CLO1313_RS03015_CDS_1, CLO1313_RS00180_CDS_1, CLO1313_RS07055_CDS_1, CLO1313_RS06175_CDS_1, CLO1313_RS04760_CDS_1, CLO1313_RS04670_CDS_1, CLO1313_RS00715_CDS_1, CLO1313_RS00720_CDS_1, CLO1313_RS00725_CDS_1, CLO1313_RS00740_CDS_1, CLO1313_RS00790_CDS_1, CLO1313_RS03205_CDS_1, CLO1313_RS03390_CDS_1, CLO1313_RS03805_CDS_1, CLO1313_RS04845_CDS_1, CLO1313_RS05555_CDS_1, CLO1313_RS05685_CDS_1, CLO1313_RS06535_CDS_1, CLO1313_RS06655_CDS_1, CLO1313_RS08610_CDS_1, CLO1313_RS09175_CDS_1, CLO1313_RS10105_CDS_1, CLO1313_RS10520_CDS_1, CLO1313_RS11845_CDS_1, CLO1313_RS12830_CDS_1, CLO1313_RS06355_CDS_1, CLO1313_RS15600_CDS_1, CLO1313_RS08450_CDS_1, CLO1313_RS10780_CDS_1, CLO1313_RS14615_CDS_1, geranylgeranyl_diphosphate_synthase_type_II